OptFlux repository model iSS884: Oxidative phosphorylation
Organism: an organism that the file does not name
11 reactions and 104 genes.

1. ATPase (r824)
   H2O_H2O + ATP_C10H16N5O13P3 -> Orthophosphate_H3PO4 + ADP_C10H15N5O10P2  (cytosol)
   Genes: (((((((((((((((((((((((((((((((((((((((((((((((((((((((((((((((((((((PICST_30157 or PICST_33727) or PICST_62265) or PICST_65204) or PICST_83690) or PICST_85702) or PICST_90641) or PICST_71553) or PICST_71553) or PICST_51353) or PICST_54312) or PICST_31907) or PICST_81358) or PICST_87921) or PICST_15102) or PICST_30157) or PICST_53653) or PICST_56808) or PICST_83690) or PICST_85702) or PICST_90641) or PICST_61628) or PICST_15102) or PICST_30157) or PICST_33727) or PICST_53653) or PICST_56808) or PICST_57110) or PICST_62265) or PICST_65204) or PICST_83690) or PICST_85702) or PICST_88824) or PICST_90641) or PICST_51012) or PICST_15102) or PICST_30157) or PICST_53653) or PICST_56808) or PICST_83690) or PICST_85702) or PICST_90641) or PICST_31907) or PICST_81358) or PICST_87921) or PICST_30157) or PICST_33727) or PICST_62265) or PICST_65204) or PICST_83690) or PICST_85702) or PICST_59451) or PICST_30157) or PICST_62265) or PICST_65204) or PICST_83690) or PICST_85702) or PICST_90641) or PICST_60303) or PICST_86369) or PICST_48071) or PICST_28757) or PICST_45857) or PICST_69996) or PICST_78689) or PICST_79362) or PICST_80235) or PICST_80761) or PICST_84662) or PICST_85151) or PICST_87680

2. ATPase (r823)
   H2O_H2O + ATP_C10H16N5O13P3 -> Orthophosphate_H3PO4 + ADP_C10H15N5O10P2  (cytosol)
   Genes: ((((((((((((((((((((((((((((((((((((((((((((((((((((((((((((((((((((((((((((((PICST_46961 or PICST_64379) or PICST_87366) or PICST_34770) or PICST_52887) or PICST_54032) or PICST_66830) or PICST_67138) or PICST_71824) or PICST_75017) or PICST_85761) or PICST_90881) or PICST_82327) or PICST_64379) or PICST_73371) or PICST_74899) or PICST_81376) or PICST_30390) or PICST_60178) or PICST_64379) or PICST_73371) or PICST_74899) or PICST_33561) or PICST_67560) or PICST_81178) or PICST_85147) or PICST_67190) or PICST_33561) or PICST_33561) or PICST_67560) or PICST_81178) or PICST_81178) or PICST_85147) or PICST_85147) or PICST_33561) or PICST_67560) or PICST_67560) or PICST_81178) or PICST_85147) or PICST_28495) or PICST_82776) or PICST_84044) or PICST_32083) or PICST_56164) or PICST_67138) or PICST_83848) or PICST_90881) or PICST_33561) or PICST_67560) or PICST_67560) or PICST_81178) or PICST_85147) or PICST_28757) or PICST_45857) or PICST_69996) or PICST_78689) or PICST_79362) or PICST_80235) or PICST_80761) or PICST_84662) or PICST_87680) or PICST_52887) or PICST_54032) or PICST_66830) or PICST_71824) or PICST_75017) or PICST_85761) or PICST_68683) or PICST_89162) or PICST_61200) or PICST_33265) or PICST_41008) or (((((((((((((((((((((((PICST_82367 and PICST_52887) and PICST_54032) and PICST_66830) and PICST_67138) and PICST_71824) and PICST_75017) and PICST_85761) and PICST_90881) and PICST_52887) and PICST_54032) and PICST_66830) and PICST_67138) and PICST_71824) and PICST_75017) and PICST_85761) and PICST_85543) and PICST_85807) and PICST_52887) and PICST_54032) and PICST_66830) and PICST_71824) and PICST_75017) and PICST_85761)) or PICST_52887) or PICST_54032) or PICST_66830) or PICST_67138) or PICST_71824) or PICST_75017) or (((((((PICST_85761 and PICST_31786) and PICST_32083) and PICST_67138) and PICST_83848) and PICST_90881) and PICST_82776) and PICST_84044)

3. Ubiquinol:ferricytochrome-c oxidoreductase (r104)
   Ubiquinol [mitochondria] + H+_H [mitochondria] + 2 Ferricytochrome c_C42H44FeN8O8S2R4 [mitochondria] -> Ubiquinone [mitochondria] + 2 H+_H [cytosol] + 2 Ferrocytochrome c_C42H44FeN8O8S2R4 [mitochondria]

4. ATP phosphohydrolase (H+/K+-exchanging) (r844)
   ADP_C10H15N5O10P2 [mitochondria] + Orthophosphate_H3PO4 [mitochondria] + 2 H+_H [cytosol] -> 3 H+_H [mitochondria] + H2O_H2O [mitochondria] + ATP_C10H16N5O13P3 [mitochondria]

5. Alternative oxidase (r1084)
   0.5 Oxygen_O2 + Ubiquinol + 2 H+_H -> Ubiquinone + H2O_H2O  (mitochondria)
   Genes: AOX_PICST

6. ATPase (r822)
   H2O_H2O + ATP_C10H16N5O13P3 -> ADP_C10H15N5O10P2 + Orthophosphate_H3PO4  (mitochondria)

7. diphosphate phosphohydrolase (r825)
   Diphosphate_P2H4O7 + H2O_H2O -> H+_H + 2 Orthophosphate_H3PO4  (mitochondria)
   Genes: PICST_55811

8. NADH:ubiquinone oxidoreductase (r281)
   2 H+_H [mitochondria] + Ubiquinone [mitochondria] + NADH_C21H29N7O14P2 [mitochondria] -> Ubiquinol [mitochondria] + H+_H [cytosol] + NAD+_C21H28N7O14P2 [mitochondria]
   Genes: (((((((((((((((((((((((PICST_76226 and PICST_76559) and PICST_76018) and PICST_82538) and PICST_88630) and PICST_31688) and PICST_71972) and PICST_58506) and PICST_44890) and PICST_46630) and PICST_65836) and PICST_72822) and PICST_68160) and PICST_84570) and PICST_62206) and PICST_79236) and PICST_90638) and PICST_74163) and PICST_80821) and PICST_69376) and PICST_85822) and PICST_75097) and PICST_81272) and PICST_66598) and PICST_75518

9. Ferrocytochrome-c:oxygen oxidoreductase (r294)
   Oxygen_O2 [mitochondria] + 8 H+_H [mitochondria] + 4 Ferrocytochrome c_C42H44FeN8O8S2R4 [mitochondria] -> 2 H2O_H2O [mitochondria] + 4 Ferricytochrome c_C42H44FeN8O8S2R4 [mitochondria] + 4 H+_H [cytosol]

10. Succinate reductase (r233)
   Ubiquinone + FADH2_C27H35N9O15P2 -> Ubiquinol + FAD_C27H33N9O15P2  (mitochondria)
   Genes: ((PICST_50416 and PICST_66251) and PICST_35527) and PICST_35330

11. Succinate reductase (r234)
   FAD_C27H33N9O15P2 + Succinate_C4H6O4 <-> Fumarate_C4H4O4 + FADH2_C27H35N9O15P2  (mitochondria)
   Genes: PICST_45689

Genes: AOX_PICST, PICST_30157, PICST_33727, PICST_62265, PICST_65204, PICST_83690, PICST_85702, PICST_90641, PICST_71553, PICST_51353, PICST_54312, PICST_31907, PICST_81358, PICST_87921, PICST_15102, PICST_53653, PICST_56808, PICST_61628, PICST_57110, PICST_88824, PICST_51012, PICST_59451, PICST_60303, PICST_86369, PICST_48071, PICST_28757, PICST_45857, PICST_69996, PICST_78689, PICST_79362, PICST_80235, PICST_80761, PICST_84662, PICST_85151, PICST_87680, PICST_46961, PICST_64379, PICST_87366, PICST_34770, PICST_52887, PICST_54032, PICST_66830, PICST_67138, PICST_71824, PICST_75017, PICST_85761, PICST_90881, PICST_82327, PICST_73371, PICST_74899, PICST_81376, PICST_30390, PICST_60178, PICST_33561, PICST_67560, PICST_81178, PICST_85147, PICST_67190, PICST_28495, PICST_82776, PICST_84044, PICST_32083, PICST_56164, PICST_83848, PICST_68683, PICST_89162, PICST_61200, PICST_33265, PICST_41008, PICST_82367, PICST_85543, PICST_85807, PICST_31786, PICST_55811, PICST_50416, PICST_66251, PICST_35527, PICST_35330, PICST_45689, PICST_76226, PICST_76559, PICST_76018, PICST_82538, PICST_88630, PICST_31688, PICST_71972, PICST_58506, PICST_44890, PICST_46630, PICST_65836, PICST_72822, PICST_68160, PICST_84570, PICST_62206, PICST_79236, PICST_90638, PICST_74163, PICST_80821, PICST_69376, PICST_85822, PICST_75097, PICST_81272, PICST_66598, PICST_75518